A KEGG organism pathway
Organism: Granulicella sp. 5B5 (Prokaryotes > Bacteria > Acidobacteriota > Granulicella)
Genes are placed on KEGG's reference pathway by orthology. The organism may not use every step.
Only part of this genome's gene assignments is listed here.

Reactions:
L-Leucine <=> 4-Methyl-2-oxopentanoate. L-Leucine + 2-Oxoglutarate <=> 4-Methyl-2-oxopentanoate + L-Glutamate (R01090, EC 2.6.1.42). Catalysed by branched-chain amino acid aminotransferase: GOB94_11120.
4-Methyl-2-oxopentanoate + Thiamin diphosphate => 3-Methyl-1-hydroxybutyl-ThPP. 4-Methyl-2-oxopentanoate + Thiamin diphosphate <=> 3-Methyl-1-hydroxybutyl-ThPP + CO2 (R07601, EC 1.2.4.4). Catalysed by 2-oxoisovalerate dehydrogenase E1 component: GOB94_00575.
3-Methyl-1-hydroxybutyl-ThPP + Enzyme N6-(lipoyl)lysine <=> [Dihydrolipoyllysine-residue (2-methylpropanoyl)transferase] S-(3-methylbutanoyl)dihydrolipoyllysine + Thiamin diphosphate (R07602, EC 1.2.4.4). Catalysed by 2-oxoisovalerate dehydrogenase E1 component: GOB94_00575.
Enzyme N6-(dihydrolipoyl)lysine => Enzyme N6-(lipoyl)lysine. Enzyme N6-(dihydrolipoyl)lysine + NAD+ <=> Enzyme N6-(lipoyl)lysine + NADH + H+ (R07618, EC 1.8.1.4). Catalysed by dihydrolipoyl dehydrogenase: lpdA (GOB94_09260).
3-Methyl-2-oxobutanoic acid + Thiamin diphosphate => 2-Methyl-1-hydroxypropyl-ThPP. 3-Methyl-2-oxobutanoic acid + Thiamin diphosphate <=> 2-Methyl-1-hydroxypropyl-ThPP + CO2 (R07599, EC 1.2.4.4). Catalysed by 2-oxoisovalerate dehydrogenase E1 component: GOB94_00575.
2-Methyl-1-hydroxypropyl-ThPP + Enzyme N6-(lipoyl)lysine <=> [Dihydrolipoyllysine-residue (2-methylpropanoyl)transferase] S-(2-methylpropanoyl)dihydrolipoyllysine + Thiamin diphosphate (R07600, EC 1.2.4.4). Catalysed by 2-oxoisovalerate dehydrogenase E1 component: GOB94_00575.
(S)-3-Methyl-2-oxopentanoic acid + Thiamin diphosphate => 2-Methyl-1-hydroxybutyl-ThPP. (S)-3-Methyl-2-oxopentanoic acid + Thiamin diphosphate <=> 2-Methyl-1-hydroxybutyl-ThPP + CO2 (R07603, EC 1.2.4.4). Catalysed by 2-oxoisovalerate dehydrogenase E1 component: GOB94_00575.
Enzyme N6-(lipoyl)lysine + 2-Methyl-1-hydroxybutyl-ThPP => [Dihydrolipoyllysine-residue (2-methylpropanoyl)transferase] S-(2-methylbutanoyl)dihydrolipoyllysine + Thiamin diphosphate. 2-Methyl-1-hydroxybutyl-ThPP + Enzyme N6-(lipoyl)lysine <=> [Dihydrolipoyllysine-residue (2-methylpropanoyl)transferase] S-(2-methylbutanoyl)dihydrolipoyllysine + Thiamin diphosphate (R07604, EC 1.2.4.4). Catalysed by 2-oxoisovalerate dehydrogenase E1 component: GOB94_00575.
(S)-Methylmalonate semialdehyde => Methylmalonate. (S)-Methylmalonate semialdehyde + NAD+ + H2O <=> Methylmalonate + NADH + H+ (R03869, EC 1.2.1.3). Catalysed by aldehyde dehydrogenase (NAD+): GOB94_15550.
L-Valine <=> 3-Methyl-2-oxobutanoic acid. L-Valine + 2-Oxoglutarate <=> 3-Methyl-2-oxobutanoic acid + L-Glutamate (R01214, EC 2.6.1.42). Catalysed by branched-chain amino acid aminotransferase: GOB94_11120.
L-Isoleucine <=> (S)-3-Methyl-2-oxopentanoic acid. L-Isoleucine + 2-Oxoglutarate <=> (S)-3-Methyl-2-oxopentanoic acid + L-Glutamate (R02199, EC 2.6.1.42). Catalysed by branched-chain amino acid aminotransferase: GOB94_11120.

The pathway described above: Valine, leucine and isoleucine degradation - Granulicella sp. 5B5
KEGG pathway grb00280
Class: Metabolism > Amino acid metabolism
